A KEGG organism pathway
Organism: Clostridium perfringens 13 (Prokaryotes > Bacteria > Clostridia > Clostridium)
The steps and any description are KEGG's general ones. This genome's genes are matched to them by orthology.

Reactions:
* (3S)-3-Hydroxyadipyl-CoA => 3-Oxoadipyl-CoA. (3S)-3-Hydroxyadipyl-CoA + NAD+ <=> 3-Oxoadipyl-CoA + NADH + H+ (R06941, EC 1.1.1.157). Catalysed by 3-hydroxybutyryl-CoA dehydrogenase: CPE2297.
* Phenylpyruvate <=> L-Phenylalanine. L-Phenylalanine + 2-Oxoglutarate <=> Phenylpyruvate + L-Glutamate (R00694, EC 2.6.1.1). Catalysed by aspartate aminotransferase: CPE1670.
* L-Phenylalanine => N-Acetyl-L-phenylalanine. Acetyl-CoA + L-Phenylalanine <=> CoA + N-Acetyl-L-phenylalanine (R00693, EC 2.3.1.53). Catalysed by L-phenylalanine/L-methionine N-acetyltransferase: CPE0814.

Compounds on the reference map, across all species:
Pyruvate; Acetyl-CoA; Succinate; L-Phenylalanine; L-Tyrosine; Acetaldehyde; Succinyl-CoA; Fumarate; Phenylpyruvate; trans-Cinnamate; Benzoyl-CoA; Phenylacetyl-CoA; 2-Hydroxy-2,4-pentadienoate; Phenylacetaldehyde; 4-Hydroxyphenylacetate; 3-(2-Hydroxyphenyl)propanoate; trans-2-Hydroxycinnamate; alpha-Oxo-benzeneacetic acid; 3-Oxoadipyl-CoA; D-Phenylalanine; 2-Phenylacetamide; 2-Hydroxy-3-phenylpropenoate; N-Acetyl-L-phenylalanine; 4-Hydroxy-2-oxopentanoate; 3-(2,3-Dihydroxyphenyl)propanoate; Phenylacetylglutamine; 2-Hydroxy-6-oxonona-2,4-diene-1,9-dioate; Phenethylamine; 3-Hydroxyphenylacetate; Phenylacetylglycine; Phenyllactate; Phenylpropanoate; 2-Hydroxyphenylacetate; Phenylethyl alcohol; 2,6-Dihydroxyphenylacetate; Phenylacetic acid; 3-(3-Hydroxyphenyl)propanoic acid; cis-3-(Carboxy-ethyl)-3,5-cyclo-hexadiene-1,2-diol; trans-3-Hydroxycinnamate; cis-3-(3-Carboxyethenyl)-3,5-cyclohexadiene-1,2-diol; trans-2,3-Dihydroxycinnamate; 2-Hydroxy-6-ketononatrienedioate; 5-Carboxy-2-pentenoyl-CoA; (3S)-3-Hydroxyadipyl-CoA; Phenylglyoxylyl-CoA; 3-Oxo-5,6-dehydrosuberyl-CoA; 3-Oxo-5,6-dehydrosuberyl-CoA semialdehyde; 2-Oxepin-2(3H)-ylideneacetyl-CoA; 2-(1,2-Epoxy-1,2-dihydrophenyl)acetyl-CoA; Polyporic acid

This pathway is Phenylalanine metabolism - Clostridium perfringens 13.
KEGG pathway cpe00360
Class: Metabolism > Amino acid metabolism

Related pathways:
* Glycolysis / Gluconeogenesis; Tyrosine metabolism; Benzoate degradation; Phenylalanine, tyrosine and tryptophan biosynthesis
